Salmonella enterica serotype O:54 O antigen biosynthesis in an organism or community that the file does not name
Subsystem of filtered-Reactions.tbl (DriesClose/Validation-PaRMMoSaHN), a genome-scale metabolic model of an organism or community that the file does not name. It holds 4 reactions and 4 genes.

reaction | equation | compartment | EC | gene rule | PMID
rxn00292_c0: UDP-N-acetyl-D-glucosamine 2-epimerase | H2O + UDP-N-acetylglucosamine => UDP + N-Acetyl-D-mannosamine | cytosol | 5.1.3.14 | KDHFCO_06320 or KDHFCO_06325 or KDHFCO_06330 | -
rxn00297_c0: UDP-N-acetyl-D-glucosamine 2-epimerase | UDP-N-acetylglucosamine <=> UDP-N-acetyl-D-mannosamine | cytosol | 5.1.3.14 | KDHFCO_06320 or KDHFCO_06325 or KDHFCO_06330 | -
rxn01953_c0: N-acetyl-D-mannosamine N-acetylmannosaminohydrolase | H2O + UDP-N-acetyl-D-mannosamine => UDP + N-Acetyl-D-mannosamine | cytosol | 5.1.3.14 | KDHFCO_06320 or KDHFCO_06325 or KDHFCO_06330 | -
rxn08040_c0: UDP-N-acetyl-D-glucosamine:undecaprenyl-phosphate N-acetyl-D-glucosamine phosphotransferase | UDP-N-acetylglucosamine + Undecaprenylphosphate <=> UMP + Undecaprenyl diphospho N-acetyl-glucosamine | cytosol | 2.7.8.33 | KDHFCO_10255 | -